Cardiolipin Biosynthesis CL(18:2(9Z,12Z)/18:3(9Z,12Z,15Z)/22:1(13Z)/22:1(13Z)) (SMP0081986, PW083002)

Organism: Arabidopsis thaliana
Category: Metabolite Pathway / Metabolic

Summary:
Cardiolipin (CL) is an important component of the inner mitochondrial membrane, and it is essential for the optimal function of numerous enzymes that are involved in mitochondrial energy metabolism (Wikipedia). Cardiolipin biosynthesis occurs mainly in the mitochondria. All membrane-localized enzymes are coloured dark green in the image. First, dihydroxyacetone phosphate (or glycerone phosphate) from glycolysis is used by the chloroplastic enzyme glycerol-3-phosphate dehydrogenase [NAD(+)] to synthesize sn-glycerol 3-phosphate. Second, the mitochondrial enzyme glycerol-3-phosphate acyltransferase esterifies an acyl-group to the sn-1 position of sn-glycerol 3-phosphate to form 1-acyl-sn-glycerol 3-phosphate (lysophosphatidic acid or LPA). Third, the enzyme 1-acyl-sn-glycerol-3-phosphate acyltransferase converts LPA into phosphatidic acid (PA or 1,2-diacyl-sn-glycerol 3-phosphate) by esterifying an acyl-group to the sn-2 position of the glycerol backbone. PA is then transferred to the inner mitochondrial membrane to continue cardiolipin synthesis. Fourth, magnesium-dependent phosphatidate cytidylyltransferase catalyzes the conversion of PA into CDP-diacylglycerol. Fifth, CDP-diacylglycerol--glycerol-3-phosphate 3-phosphatidyltransferase synthesizes phosphatidylglycerophosphate (PGP). Sixth, phosphatidylglycerophosphatase and protein-tyrosine phosphatase dephosphorylates PGP to form phosphatidylglycerol (PG). Last, cardiolipin synthase catalyzes the synthesis of cardiolipin by transferring a phosphatidyl group from a second CDP-diacylglycerol to PG. It requires a divalent metal cation cofactor.

Reactions:
1. NADH + Dihydroxyacetone phosphate + Hydrogen Ion => NAD + Glycerol 3-phosphate; catalysed by Glycerol-3-phosphate dehydrogenase [NAD(+)], chloroplastic (DHAPRD)
2. Linoleoyl-CoA + Glycerol 3-phosphate => Coenzyme A + LPA(18:2(9Z,12Z)/0:0); catalysed by glycerol-3-phosphate acyltransferase 1 (GPAT1)
3. alpha-Linolenoyl-CoA + LPA(18:2(9Z,12Z)/0:0) => PA(18:2(9Z,12Z)/18:3(9Z,12Z,15Z)) + Coenzyme A; catalysed by 1-acyl-sn-glycerol-3-phosphate acyltransferase 3 (LPAT3)
4. Transport: PA(18:2(9Z,12Z)/18:3(9Z,12Z,15Z)) [Mitochondrial Outer Membrane] => PA(18:2(9Z,12Z)/18:3(9Z,12Z,15Z)) [Mitochondrial Inner Membrane]
5. PA(18:2(9Z,12Z)/18:3(9Z,12Z,15Z)) + Cytidine triphosphate => CDP-DG(18:2(9Z,12Z)/18:3(9Z,12Z,15Z)) + Pyrophosphate; catalysed by Phosphatidate cytidylyltransferase 1 (CDS1); EC 2.7.7.41
6. CDP-DG(18:2(9Z,12Z)/18:3(9Z,12Z,15Z)) + Glycerol 3-phosphate => Cytidine monophosphate + PGP(18:2(9Z,12Z)/18:3(9Z,12Z,15Z)); catalysed by CDP-diacylglycerol--glycerol-3-phosphate 3-phosphatidyltransferase 1, chloroplastic (PGP1); EC 2.7.8.5
7. Water + PGP(18:2(9Z,12Z)/18:3(9Z,12Z,15Z)) => PG(18:2(9Z,12Z)/18:3(9Z,12Z,15Z)) + Phosphate; catalysed by Putative dual specificity protein phosphatase DSP8 (AT2G35680)
8. CDP-DG(22:1(13Z)/22:1(13Z)) + PG(18:2(9Z,12Z)/18:3(9Z,12Z,15Z)) => Cytidine monophosphate + CL(18:2(9Z,12Z)/18:3(9Z,12Z,15Z)/22:1(13Z)/22:1(13Z)); catalysed by Cardiolipin synthase (CMP-forming), mitochondrial (CLS)

Linked pathways:
Glycolysis via Dihydroxyacetone phosphate

Proteins:
Cardiolipin synthase (CMP-forming), mitochondrial (CLS, Q93YW7); Phosphatidate cytidylyltransferase 1 (CDS1, O04928); 1-acyl-sn-glycerol-3-phosphate acyltransferase 3 (LPAT3, Q9SYC8); Putative dual specificity protein phosphatase DSP8 (AT2G35680, Q9ZQP1); glycerol-3-phosphate acyltransferase 1 (GPAT1, Q9SHJ5); CDP-diacylglycerol--glycerol-3-phosphate 3-phosphatidyltransferase 1, chloroplastic (PGP1, O80952); Glycerol-3-phosphate dehydrogenase [NAD(+)] 1, chloroplastic (DHAPRD, Q9SCX9)

Metabolites:
CDP-DG(18:2(9Z,12Z)/18:3(9Z,12Z,15Z)); CDP-DG(22:1(13Z)/22:1(13Z)); CL(18:2(9Z,12Z)/18:3(9Z,12Z,15Z)/22:1(13Z)/22:1(13Z)); Coenzyme A; Cytidine monophosphate; Cytidine triphosphate; Dihydroxyacetone phosphate; Glycerol 3-phosphate; Hydrogen Ion; LPA(18:2(9Z,12Z)/0:0); Linoleoyl-CoA; NAD; NADH; PA(18:2(9Z,12Z)/18:3(9Z,12Z,15Z)); PG(18:2(9Z,12Z)/18:3(9Z,12Z,15Z)); PGP(18:2(9Z,12Z)/18:3(9Z,12Z,15Z)); Phosphate; Pyrophosphate; Water; alpha-Linolenoyl-CoA

References:
PMID 22409430, PMID 22303259, PMID 9628582, PMID 27862469, PMID 14593172, PMID 12897259, PMID 11130712, PMID 14993207, PMID 9085581, PMID 12068104, PMID 10617197